446043.0 (lanl/friendlyNets): superpathway of chorismate metabolism
Organism: uncultured Lachnospira sp.
4 reactions and 1 gene.
The model file names no subsystems; reactions are grouped by the subsystem or pathway that their identifiers have in BiGG, VMH, KEGG or MetaCyc, so a group may be only a fragment of its pathway.

reaction | equation | compartment | EC | gene rule | PMID
GTP 7,8-8,9-dihydrolase | H2O + GTP → Formate + H+ + 7,8-Dihydroneopterin 3'-triphosphate | cytosol | 3.5.4.16 | SCJ85080.1 | -
1,4-dihydroxy-2-naphthoate octaprenyltransferase | 1-4-Dihydroxy-2-naphthoate + Farnesylfarnesylgeraniol → CO2 + PPi + 2-Demethylmenaquinol 8 | cytosol | 2.5.1.74 | - | -
S-adenosylmethione:2-demthylmenaquinole methyltransferase (menaquinone 8) | S-Adenosyl-L-methionine + 2-Demethylmenaquinol 8 → S-Adenosyl-homocysteine + H+ + Menaquinol 8 | cytosol | 2.1.1.163 | - | -
5-demethylubiquinone-8 methyltransferase | S-Adenosyl-L-methionine + 2-Octaprenyl-3-methyl-5-hydroxy-6-methoxy-1,4-benzoquinone → S-Adenosyl-homocysteine + H+ + Ubiquinol-8 | cytosol | 2.1.1.64 | - | -